AGORA2 Escherichia coli 180200: Pyrimidine catabolism
Organism: Escherichia coli 180200
16 reactions and 18 genes.

1. ATP:2-deoxy-5-hydroxymethylcytidine-5-diphosphate phosphotransferase (2DOHMC5DPT)
   2-Deoxy-5-hydroxymethylcytidine-5-diphosphate + ATP <=> 2-Deoxy-5-hydroxymethylcytidine-5-triphosphate + ADP  (cytosol)
   Genes: WP_001390533.1

2. Cytosine Deaminase (CSND), EC 3.5.4.1
   cytosine + H2O + H+ => Ammonium + uracil  (cytosol)
   Genes: EC180200_RS03540 or WP_001299008.1
   Rhea 20608; KEGG R00974; MetaNetX MNXR96927

3. Pyrimidine-Nucleoside Phosphorylase (Uracil) (PYNP2r), EC 2.4.2.2, 2.4.2.3
   phosphate + Uridine <=> alpha-D-Ribose 1-phosphate + uracil  (cytosol)
   Genes: EC180200_RS22610 or WP_000045180.1
   Rhea 24391; KEGG R01876; MetaNetX MNXR103377

4. dCTP aminohydrolase (dUMP-forming) (DCTPAH)
   dCTP + 2 H2O => dUMP + Ammonium + Diphosphate  (cytosol)
   Genes: WP_000553555.1 or EC180200_RS13360
   MetaNetX MNXR93919

5. 5-Nucleotidase (dUMP) (NTD1), EC 3.1.3.5, 3.1.3.89
   dUMP + H2O => Deoxyuridine + phosphate  (cytosol)
   Genes: EC180200_RS04285 or EC180200_RS16235
   Rhea 29358; KEGG R02102; MetaNetX MNXR102028

6. Dihydropyrimidinase (5, 6-Dihydrouracil) (DHPM1), EC 3.5.2.2
   5,6-dihydrouracil + H2O => N-carbamoyl-beta-alaninate + H+  (cytosol)
   Genes: EC180200_RS24360
   Rhea 16124; KEGG R02269; MetaNetX MNXR97432

7. Dihydropyrimidinase (Dihydrothymine) (DHPM2), EC 3.5.2.2
   5,6-dihydrothymine + H2O => 3-Ureidoisobutyrate + H+  (cytosol)
   Genes: EC180200_RS24360
   MetaNetX MNXR97433

8. DUTP Diphosphatase (DUTPDP), EC 3.6.1.-, 3.6.1.23, 3.6.1.9
   dUTP + H2O => dUMP + H+ + Diphosphate  (cytosol)
   Genes: (WP_000976070.1 or EC180200_RS21545) or (EC180200_RS18520 or WP_000892317.1 or WP_001305111.1)
   Rhea 10251; KEGG R02100; MetaNetX MNXR97822

9. 5-Methylcytosine aminohydrolase (MCSNAH1r), EC 3.5.4.1
   5-Methylcytosine + H2O + H+ => Ammonium + Thymine  (cytosol)
   Genes: WP_001299008.1 or EC180200_RS03540
   MetaNetX MNXR83288

10. Thymidine Phosphorylase (TMDPP), EC 2.4.2.2, 2.4.2.4
   phosphate + Thymidine <=> 2-Deoxy-D-ribose 1-phosphate + Thymine  (cytosol)
   Genes: WP_000477808.1 or EC180200_RS25830
   KEGG R01570; MetaNetX MNXR104887

11. 5-Nucleotidase (UMP) (NTD2), EC 3.1.3.5
   H2O + UMP => phosphate + Uridine  (cytosol)
   Genes: EC180200_RS04285
   Rhea 29362; KEGG R00963; MetaNetX MNXR102032

12. 5-Nucleotidase (dCMP) (NTD3), EC 3.1.3.5, 3.1.3.89
   dCMP + H2O => Deoxycytidine + phosphate  (cytosol)
   Genes: EC180200_RS04285
   Rhea 29366; KEGG R01664; MetaNetX MNXR102033

13. Deoxycytidine Deaminase (DCYTD), EC 3.5.4.5
   Deoxycytidine + H2O + H+ => Deoxyuridine + Ammonium  (cytosol)
   Genes: (EC180200_RS13360 or WP_000553555.1) or EC180200_RS04520
   Rhea 13436; KEGG R02485; MetaNetX MNXR97207

14. 5-Nucleotidase (CMP) (NTD4), EC 3.1.3.5, 3.1.3.91
   CMP + H2O => Cytidine + phosphate  (cytosol)
   Genes: EC180200_RS04285
   Rhea 29370; KEGG R00511; MetaNetX MNXR102034

15. Cytidine Deaminase (CYTD), EC 3.5.4.5
   Cytidine + H2O + H+ => Ammonium + Uridine  (cytosol)
   Genes: (WP_000553555.1 or EC180200_RS13360) or EC180200_RS04520
   Rhea 16072; KEGG R01878; MetaNetX MNXR97039

16. 5-Nucleotidase (dTMP) (NTD5), EC 3.1.3.35, 3.1.3.5, 3.1.3.89
   dTMP + H2O => phosphate + Thymidine  (cytosol)
   Genes: EC180200_RS04285
   Rhea 11083; KEGG R01569; MetaNetX MNXR102035

Genes: WP_001390533.1, EC180200_RS03540, WP_001299008.1, WP_000553555.1, EC180200_RS13360, EC180200_RS04520, EC180200_RS24360, WP_000976070.1, EC180200_RS21545, EC180200_RS18520, WP_000892317.1, WP_001305111.1, EC180200_RS04285, EC180200_RS16235, EC180200_RS22610, WP_000045180.1, WP_000477808.1, EC180200_RS25830